One subsystem of Recon3D_copy (cdanielmachado/fluxbound), a genome-scale metabolic model of Homo sapiens: 44 reactions and 10 genes.
The model file names no subsystems; reactions are grouped by the subsystem or pathway that their identifiers have in BiGG, VMH, KEGG or MetaCyc, so a group may be only a fragment of its pathway.

- Chondroitin sulfate A (GalNAc4S-GlcA) proteoglycan + H2O => Protein-linked serine residue (glycosaminoglycan attachment site) + Chondroitin sulfate A (GalNAc4S-GlcA), free chain in the lysosome. Chondroitin sulfate A proteoglycan protease, lysosome (endosome), no gene assigned.
- Chondroitin sulfate A (GalNAc4S-GlcA), free chain + H2O <=> Chondroitin sulfate A (GalNAc4S-GlcA), degradation product 1 + H+ + Sulfate in the lysosome. N-acetylgalactosamine-4-sulfatase, lysosomal, encoded by ARSB or ARSB.
- Chondroitin sulfate A (GalNAc4S-GlcA), degradation product 1 + H2O => N-Acetyl-D-galactosamine + Chondroitin sulfate A (GalNAc4S-GlcA), degradation product 2 in the lysosome. Beta-N-acetylhexosaminidase, lysosomal, encoded by (HEXA and HEXB) or HEXA or HEXB.
- Chondroitin sulfate A (GalNAc4S-GlcA), degradation product 2 + H2O => Chondroitin sulfate A (GalNAc4S-GlcA), degradation product 3 + D-Glucuronate in the lysosome. Beta-glucuronidase, lysosomal, encoded by GUSB.
- Chondroitin sulfate A (GalNAc4S-GlcA), degradation product 3 + H2O <=> Chondroitin sulfate A (GalNAc4S-GlcA), degradation product 4 + H+ + Sulfate in the lysosome. N-acetylgalactosamine-4-sulfatase, lysosomal, encoded by ARSB or ARSB.
- Chondroitin sulfate A (GalNAc4S-GlcA), degradation product 4 + H2O => N-Acetyl-D-galactosamine + Chondroitin sulfate A (GalNAc4S-GlcA), degradation product 5 in the lysosome. Beta-N-acetylhexosaminidase, lysosomal, encoded by (HEXA and HEXB) or HEXA or HEXB.
- Chondroitin sulfate A (GalNAc4S-GlcA), degradation product 5 + 4 H2O => 2 D-Galactose + D-Glucuronate + H+ + Sulfate + D-Xylose in the lysosome. Degradation of proteoglycan linkage region, lysosomal, no gene assigned.
- Chondroitin sulfate B / dermatan sulfate (IdoA2S-GalNAc4S), free chain + H2O <=> Chondroitin sulfate B / dermatan sulfate (IdoA2S-GalNAc4S), degradation product 1 + H+ + Sulfate in the lysosome. N-acetylgalactosamine-4-sulfatase, lysosomal, encoded by ARSB or ARSB.
- Chondroitin sulfate B / dermatan sulfate (IdoA2S-GalNAc4S), degradation product 1 + H2O => N-Acetyl-D-galactosamine + Chondroitin sulfate B / dermatan sulfate (IdoA2S-GalNAc4S), degradation product 2 in the lysosome. Beta-N-acetylhexosaminidase, lysosomal, encoded by HEXA or (HEXA and HEXB).
- Chondroitin sulfate B / dermatan sulfate (IdoA2S-GalNAc4S), degradation product 2 + H2O => Chondroitin sulfate B / dermatan sulfate (IdoA2S-GalNAc4S), degradation product 3 + H+ + Sulfate in the lysosome. Iduronate-2-sulfatase, lysosomal, encoded by IDS or IDS.
- Chondroitin sulfate B / dermatan sulfate (IdoA2S-GalNAc4S), degradation product 3 + H2O => Chondroitin sulfate A (GalNAc4S-GlcA), degradation product 3 + L-Iduronate in the lysosome. Alpha-L-iduronidase, lysosomal, encoded by IDUA.
- Chondroitin sulfate E (GalNAc4,6diS-GlcA), free chain + H2O <=> Chondroitin sulfate E (GalNAc4,6diS-GlcA), degradation product 1 + H+ + Sulfate in the lysosome. N-acetylgalactosamine-4-sulfatase, lysosomal, encoded by ARSB or ARSB.
- Chondroitin sulfate E (GalNAc4,6diS-GlcA), degradation product 1 + H2O <=> Chondroitin sulfate E (GalNAc4,6diS-GlcA), degradation product 2 + H+ + Sulfate in the lysosome. N-acetylgalactosamine-6-sulfatase, lysosomal, encoded by CTSA and GLB1 and GALNS and NEU1.
- Chondroitin sulfate E (GalNAc4,6diS-GlcA), degradation product 2 + H2O => N-Acetyl-D-galactosamine + Chondroitin sulfate E (GalNAc4,6diS-GlcA), degradation product 3 in the lysosome. Beta-N-acetylhexosaminidase, lysosomal, encoded by (HEXA and HEXB) or HEXA or HEXB.
- Chondroitin sulfate E (GalNAc4,6diS-GlcA), degradation product 3 + H2O => Chondroitin sulfate E (GalNAc4,6diS-GlcA), degradation product 4 + D-Glucuronate in the lysosome. Beta-glucuronidase, lysosomal, encoded by GUSB.
- Chondroitin sulfate E (GalNAc4,6diS-GlcA), degradation product 4 + 3 H2O => N-Acetyl-D-galactosamine + Chondroitin sulfate E (GalNAc4,6diS-GlcA), degradation product 7 + 2 H+ + 2 Sulfate in the lysosome. Beta-N-acetylhexosaminidase A, lysosomal, encoded by HEXA or (HEXA and HEXB).
- Chondroitin sulfate E (GalNAc4,6diS-GlcA), degradation product 7 + 5 H2O => 2 D-Galactose + D-Glucuronate + 2 H+ + 2 Sulfate + D-Xylose in the lysosome. Degradation of proteoglycan linkage region, lysosomal, no gene assigned.
- Chondroitin sulfate C (GalNAc6S-GlcA), degradation product 3 + H2O <=> Chondroitin sulfate C (GalNAc6S-GlcA), degradation product 4 + H+ + Sulfate in the lysosome. N-acetylgalactosamine-6-sulfatase, lysosomal, encoded by CTSA and GLB1 and GALNS and NEU1.
- Chondroitin sulfate C (GalNAc6S-GlcA), degradation product 4 + H2O => N-Acetyl-D-galactosamine + Chondroitin sulfate C (GalNAc6S-GlcA), degradation product 5 in the lysosome. Beta-N-acetylhexosaminidase, lysosomal, encoded by HEXA or (HEXA and HEXB).
- Chondroitin sulfate C (GalNAc6S-GlcA), degradation product 5 + 4 H2O => 2 D-Galactose + D-Glucuronate + H+ + Sulfate + D-Xylose in the lysosome. Degradation of proteoglycan linkage region, lysosomal, no gene assigned.
- Chondroitin sulfate D (GlcNAc6S-GlcA2S), free chain + H2O <=> Chondroitin sulfate D (GlcNAc6S-GlcA2S), degradation product 1 + H+ + Sulfate in the lysosome. N-acetylgalactosamine-6-sulfatase, lysosomal, encoded by CTSA and GLB1 and GALNS and NEU1.
- Chondroitin sulfate D (GlcNAc6S-GlcA2S), degradation product 1 + H2O => N-Acetyl-D-galactosamine + Chondroitin sulfate D (GlcNAc6S-GlcA2S), degradation product 2 in the lysosome. Beta-N-acetylhexosaminidase, lysosomal, encoded by (HEXA and HEXB) or HEXA or HEXB.
- Chondroitin sulfate D (GlcNAc6S-GlcA2S), degradation product 2 + H2O => Chondroitin sulfate D (GlcNAc6S-GlcA2S), degradation product 3 + H+ + Sulfate in the lysosome. Glucuronate-2-sulfatase, lysosomal, no gene assigned.
- Chondroitin sulfate D (GlcNAc6S-GlcA2S), degradation product 3 + H2O => Chondroitin sulfate D (GlcNAc6S-GlcA2S), degradation product 4 + D-Glucuronate in the lysosome. Beta-glucuronidase, lysosomal, encoded by GUSB.
- Chondroitin sulfate D (GlcNAc6S-GlcA2S), degradation product 4 + 2 H2O => N-Acetyl-D-galactosamine + Chondroitin sulfate D (GlcNAc6S-GlcA2S), degradation product 6 + H+ + Sulfate in the lysosome. Beta-N-acetylhexosaminidase A, lysosomal, encoded by HEXA or (HEXA and HEXB).
- Chondroitin sulfate D (GlcNAc6S-GlcA2S), degradation product 6 + H2O => Chondroitin sulfate C (GalNAc6S-GlcA), degradation product 5 + H+ + Sulfate in the lysosome. Glucuronate-2-sulfatase, lysosomal, no gene assigned.
- Chondroitin sulfate E (GalNAc4,6diS-GlcA), degradation product 4 + H2O <=> Chondroitin sulfate E (GalNAc4,6diS-GlcA), degradation product 5 + H+ + Sulfate in the lysosome. N-acetylgalactosamine-4-sulfatase, lysosomal, encoded by ARSB or ARSB.
- Chondroitin sulfate E (GalNAc4,6diS-GlcA), degradation product 5 + H2O <=> Chondroitin sulfate E (GalNAc4,6diS-GlcA), degradation product 6 + H+ + Sulfate in the lysosome. N-acetylgalactosamine-6-sulfatase, lysosomal, encoded by CTSA and GLB1 and GALNS and NEU1.
- Chondroitin sulfate E (GalNAc4,6diS-GlcA), degradation product 6 + H2O => N-Acetyl-D-galactosamine + Chondroitin sulfate E (GalNAc4,6diS-GlcA), degradation product 7 in the lysosome. Beta-N-acetylhexosaminidase, lysosomal, encoded by (HEXA and HEXB) or HEXA or HEXB.
- Chondroitin sulfate C (GalNAc6S-GlcA), free chain + H2O <=> Chondroitin sulfate C (GalNAc6S-GlcA), degradation product 1 + H+ + Sulfate in the lysosome. N-acetylgalactosamine-6-sulfatase, lysosomal, encoded by CTSA and GLB1 and GALNS and NEU1.
- Chondroitin sulfate C (GalNAc6S-GlcA), degradation product 1 + H2O => N-Acetyl-D-galactosamine + Chondroitin sulfate C (GalNAc6S-GlcA), degradation product 2 in the lysosome. Beta-N-acetylhexosaminidase, lysosomal, encoded by HEXA or (HEXA and HEXB).
- Chondroitin sulfate C (GalNAc6S-GlcA), degradation product 2 + H2O => Chondroitin sulfate C (GalNAc6S-GlcA), degradation product 3 + D-Glucuronate in the lysosome. Beta-glucuronidase, lysosomal, encoded by GUSB.
- Chondroitin sulfate C (GalNAc6S-GlcA), degradation product 3 + 2 H2O => N-Acetyl-D-galactosamine + Chondroitin sulfate C (GalNAc6S-GlcA), degradation product 5 + H+ + Sulfate in the lysosome. Beta-N-acetylhexosaminidase A, lysosomal, encoded by HEXA or (HEXA and HEXB).
- Chondroitin sulfate D (GlcNAc6S-GlcA2S), degradation product 4 + H2O <=> Chondroitin sulfate D (GlcNAc6S-GlcA2S), degradation product 5 + H+ + Sulfate in the lysosome. N-acetylgalactosamine-6-sulfatase, lysosomal, encoded by CTSA and GLB1 and GALNS and NEU1.
- Chondroitin sulfate D (GlcNAc6S-GlcA2S), degradation product 5 + H2O => N-Acetyl-D-galactosamine + Chondroitin sulfate D (GlcNAc6S-GlcA2S), degradation product 6 in the lysosome. Beta-N-acetylhexosaminidase, lysosomal, encoded by (HEXA and HEXB) or HEXA or HEXB.
- Chondroitin sulfate A (GalNAc4S-GlcA), free chain + 2 H2O => N-Acetyl-D-galactosamine + Chondroitin sulfate A (GalNAc4S-GlcA), degradation product 2 + H+ + Sulfate in the lysosome. Beta-N-acetylhexosaminidase A, lysosomal, encoded by HEXA or (HEXA and HEXB).
- Chondroitin sulfate C (GalNAc6S-GlcA) proteoglycan + H2O => Protein-linked serine residue (glycosaminoglycan attachment site) + Chondroitin sulfate C (GalNAc6S-GlcA), free chain in the lysosome. Chondroitin sulfate C proteoglycan protease, lysosome (endosome), no gene assigned.
- Chondroitin sulfate C (GalNAc6S-GlcA), free chain + 2 H2O => N-Acetyl-D-galactosamine + Chondroitin sulfate C (GalNAc6S-GlcA), degradation product 2 + H+ + Sulfate in the lysosome. Beta-N-acetylhexosaminidase A, lysosomal, encoded by HEXA or (HEXA and HEXB).
- Chondroitin sulfate E (GalNAc4,6diS-GlcA) proteoglycan + H2O => Protein-linked serine residue (glycosaminoglycan attachment site) + Chondroitin sulfate E (GalNAc4,6diS-GlcA), free chain in the lysosome. Chondroitin sulfate E proteoglycan protease, lysosome (endosome), no gene assigned.
- Chondroitin sulfate E (GalNAc4,6diS-GlcA), free chain + 3 H2O => N-Acetyl-D-galactosamine + Chondroitin sulfate E (GalNAc4,6diS-GlcA), degradation product 3 + 2 H+ + 2 Sulfate in the lysosome. Beta-N-acetylhexosaminidase A, lysosomal, encoded by HEXA or (HEXA and HEXB).
- Chondroitin sulfate B / dermatan sulfate (IdoA2S-GalNAc4S) proteoglycan + H2O => Protein-linked serine residue (glycosaminoglycan attachment site) + Chondroitin sulfate B / dermatan sulfate (IdoA2S-GalNAc4S), free chain in the lysosome. Chondroitin sulfate B proteoglycan protease, lysosome (endosome), no gene assigned.
- Chondroitin sulfate B / dermatan sulfate (IdoA2S-GalNAc4S), free chain + 2 H2O => N-Acetyl-D-galactosamine + Chondroitin sulfate B / dermatan sulfate (IdoA2S-GalNAc4S), degradation product 2 + H+ + Sulfate in the lysosome. Beta-N-acetylhexosaminidase A, lysosomal, encoded by HEXA or (HEXA and HEXB).
- Chondroitin sulfate D (GlcNAc6S-GlcA2S) proteoglycan + H2O => Protein-linked serine residue (glycosaminoglycan attachment site) + Chondroitin sulfate D (GlcNAc6S-GlcA2S), free chain in the lysosome. Chondroitin sulfate D proteoglycan protease, lysosome (endosome), no gene assigned.
- Chondroitin sulfate D (GlcNAc6S-GlcA2S), free chain + 2 H2O => N-Acetyl-D-galactosamine + Chondroitin sulfate D (GlcNAc6S-GlcA2S), degradation product 2 + H+ + Sulfate in the lysosome. Beta-N-acetylhexosaminidase A, lysosomal, encoded by HEXA or (HEXA and HEXB).

Genes: GUSB, IDUA, HEXA, HEXB, IDS, ARSB, CTSA, GLB1, GALNS, NEU1

Subsystem: Chondroitin sulfate degradation